allOutput (diCenzo-GC/S_meliloti_pSymA_swapping): Starch and sucrose metabolism
Organism: an organism or community that the file does not name
10 reactions and 8 genes.
The model file names no subsystems; reactions are grouped by the subsystem or pathway that their identifiers have in BiGG, VMH, KEGG or MetaCyc, so a group may be only a fragment of its pathway.

- H2O + CELB <-> 2 beta-D-Glucose in the cytosol. cellobiose glucohydrolase (EC 3.2.1.21), encoded by Annotated_BL225C.CDS.9853.
- H2O + Gentiobiose <-> 2 beta-D-Glucose in the cytosol. gentiobiose glucohydrolase (EC 3.2.1.21), encoded by Annotated_BL225C.CDS.9853.
- H2O + Salicin <-> beta-D-Glucose + SALC in the cytosol. salicin glucohydrolase (EC 3.2.1.21), encoded by Annotated_BL225C.CDS.9853.
- H2O + Maltose -> 2 D-Glucose in the cytosol. alpha D Glucoside glucohydrolase maltose (EC 3.2.1.20), encoded by Annotated_BL225C.CDS.9364 or Annotated_BL225C.CDS.7450.
- H2O + Sucrose -> D-Glucose + D-Fructose in the cytosol. alpha D Glucoside glucohydrolase sucrose (EC 3.2.1.20), encoded by Annotated_BL225C.CDS.9364 or Annotated_BL225C.CDS.7450.
- H+ + UDPglucuronate <-> CO2 + UDP-xylose in the cytosol. UDP-D-glucuronate carboxy-lyase (EC 4.1.1.35), encoded by Annotated_BL225C.CDS.12933.
- H2O + Trehalose 6-phosphate -> H+ + Phosphate + TRHL in the cytosol. Trehalose-6-phosphate phosphohydrolase (EC 3.1.3.12), encoded by unknown gene.
- Maltose <-> TRHL in the cytosol. Maltose alpha-D-glucosylmutase (EC 5.4.99.16), encoded by Annotated_BL225C.CDS.13274.
- ATP + Glucose-1-phosphate <-> PPi + ADPglucose in the cytosol. ATP:alpha-D-glucose-1-phosphate adenyltransferase (EC 2.7.7.27), encoded by Annotated_BL225C.CDS.9807.
- Glucose-1-phosphate + CTP <-> PPi + CDP-glucose in the cytosol. CTP:D-glucose-1-phosphate cytidylyltransferase (EC 2.7.7.33), encoded by Annotated_BL225C.CDS.13688 or Annotated_BL225C.CDS.12741.